D-Alanine metabolism in Bacillus thuringiensis
Subsystem of KBase model GCF_001420855.1, a genome-scale metabolic model of Bacillus thuringiensis. It holds 3 reactions and 4 genes.
The model file names no subsystems; reactions are grouped by the subsystem or pathway that their identifiers have in BiGG, VMH, KEGG or MetaCyc, so a group may be only a fragment of its pathway.

1. alanine racemase, EC 5.1.1.1
   L-Alanine <-> D-Alanine  (cytosol)
   Genes: AQ980_RS19135 and AQ980_RS00430

2. D-Alanine:2-oxoglutarate aminotransferase, EC 2.6.1.21
   2-Oxoglutarate + D-Alanine <-> Pyruvate + D-Glutamate  (cytosol)
   Genes: AQ980_RS18235 and AQ980_RS03110

3. D-AlanineD-Alanine ligase (ADP-forming), EC 6.3.2.4
   ATP + 2 D-Alanine -> ADP + Phosphate + H+ + Ala-Ala  (cytosol)